One subsystem of Path2Models BMID000000141712, a genome-scale metabolic model of Enterococcus faecium (strain Aus0004): 1 reaction and 1 gene.
The model assigns no subsystems; reactions are grouped by the KEGG pathway of their KEGG reaction, so a group may be only a fragment of its pathway. Arrows are two-way because the pipeline did not curate directions.

1. Prephenate:NAD+ oxidoreductase(decarboxylating), EC 1.3.1.12, 1.3.1.43, 1.3.1.52
   prephenate + NAD(+) <-> NADH(2-) + CO(2) + 3-(4-hydroxyphenyl)pyruvate  (intracellular)
   Genes: EFAU004_01579

Subsystem: Novobiocin biosynthesis